Riboflavin metabolism in Lacticaseibacillus rhamnosus
Subsystem of Lactobacillus rhamnosus strain Lr073 (Tjmoutinho/Lactobacillus), a genome-scale metabolic model of Lacticaseibacillus rhamnosus. It holds 3 reactions and 2 genes.
The model file names no subsystems; reactions are grouped by the subsystem or pathway that their identifiers have in BiGG, VMH, KEGG or MetaCyc, so a group may be only a fragment of its pathway.

1. ATP:riboflavin 5'-phosphotransferase, EC 2.7.1.26
   ATP + Riboflavin <-> ADP + FMN + H+  (cytosol)
   Genes: 47715__SBML_DOT[SBML_DOT__peg_._3003 and 47715__SBML_DOT[SBML_DOT__peg_._3003

2. ATP:FMN adenylyltransferase, EC 2.7.7.2
   ATP + FMN -> PPi + FAD  (cytosol)
   Genes: 47715__SBML_DOT[SBML_DOT__peg_._3003 and 47715__SBML_DOT[SBML_DOT__peg_._3003

3. 2,5-Diamino-6-hydroxy-4-(5-phosphoribosylamino)-pyrimidine 2-aminohydrolase, EC 3.5.4.26
   H2O + H+ + 2,5-Diamino-6-(5'-phosphoribosylamino)-4-pyrimidineone -> NH3 + 5-Amino-6--5-phosphoribosylaminouracil  (cytosol)
   Genes: 47715__SBML_DOT[SBML_DOT__peg_._2657

Genes: 47715__SBML_DOT[SBML_DOT__peg_._3003, 47715__SBML_DOT[SBML_DOT__peg_._2657